3-phosphoinositide biosynthesis in an organism or community that the file does not name
Subsystem of bin_055 (David-Lee86/min-com-choc), a genome-scale metabolic model of an organism or community that the file does not name. It holds 8 reactions and 8 genes.

1. 2.7.8.11-RXN
   a CDP-diacylglycerol + myo-inositol -> a 1-phosphatidyl-1D-myo-inositol + CMP + H+  (cytosol)
   Genes: bin_055_contig28_318038_318700_+

2. 1-phosphatidylinositol 4-kinase
   a 1-phosphatidyl-1D-myo-inositol + ATP -> a 1-phosphatidyl-1D-myo-inositol 4-phosphate + ADP + H+  (cytosol)

3. ATP:1-phosphatidyl-1D-myo-inositol-4-phosphate 3-phosphotransferase
   a 1-phosphatidyl-1D-myo-inositol 4-phosphate + ATP -> a 1-phosphatidyl-1D-myo-inositol 3,4-bisphosphate + ADP + H+  (cytosol)

4. 1-phosphatidylinositol-4-phosphate 5-kinase
   a 1-phosphatidyl-1D-myo-inositol 4-phosphate + ATP -> a 1-phosphatidyl-1D-myo-inositol 4,5-bisphosphate + ADP + H+  (cytosol)

5. ATP:1-phosphatidyl-1D-myo-inositol-4,5-bisphosphate 3-phosphotransferase
   a 1-phosphatidyl-1D-myo-inositol 4,5-bisphosphate + ATP -> 1-phosphatidyl-1D-myo-inositol 3,4,5-trisphosphate + ADP + H+  (cytosol)

6. 1-phosphatidylinositol 3-kinase
   a 1-phosphatidyl-1D-myo-inositol + ATP -> a 1-phosphatidyl-1D-myo-inositol 3-phosphate + ADP + H+  (cytosol)
   Genes: (bin_055_contig36_112851_114722_-) or (bin_055_contig36_112094_112837_-)

7. 1-phosphatidylinositol-3-phosphate 5-kinase
   a 1-phosphatidyl-1D-myo-inositol 3-phosphate + ATP -> 1-phosphatidyl-1D-myo-inositol 3,5-bisphosphate + ADP + H+  (cytosol)
   Genes: (bin_055_contig31_86632_87255_-) or (bin_055_contig31_85745_86611_-) or (bin_055_contig31_87239_88705_-) or (bin_055_contig25_44818_46725_-) or (bin_055_contig31_82317_85724_-)

8. RXN-10938
   1-phosphatidyl-1D-myo-inositol 3,5-bisphosphate + H2O -> a 1-phosphatidyl-1D-myo-inositol 3-phosphate + phosphate  (cytosol)